One subsystem of Lyngbya_aestuarii_BL_J01_net_KBase_model (jackmeersman/ComputationalBiologyResearch), a genome-scale metabolic model of Lyngbya aestuarii: 4 reactions and 2 genes.
The model file names no subsystems; reactions are grouped by the subsystem or pathway that their identifiers have in BiGG, VMH, KEGG or MetaCyc, so a group may be only a fragment of its pathway.

1. 1D myo Inositol 1 phosphate phosphohydrolase, EC 3.1.3.25
   H2O + Inositol 1-phosphate => Phosphate + L-Inositol  (cytosol_0)
   Genes: kb|g.210635.CDS.4410

2. 1-phosphatidyl-1D-myo-inositol-3,4-bisphosphate 4-phosphohydrolase, EC 3.1.3.66
   H2O + 1-Phosphatidyl-1D-myo-inositol 3,4-bisphosphate <=> Phosphate + H+ + 1-Phosphatidyl-1D-myo-inositol 3-phosphate  (cytosol_0)
   Genes: kb|g.210635.CDS.1941

3. D-myo-Inositol-3,4-bisphosphate 4-phosphohydrolase, EC 3.1.3.66
   H2O + Inositol 3,4-bisphosphate <=> Phosphate + 2 H+ + Inositol 3-phosphate  (cytosol_0)
   Genes: kb|g.210635.CDS.1941

4. 1D myo Inositol 4 phosphate phosphohydrolase, EC 3.1.3.25
   H2O + Inositol 4-phosphate => Phosphate + L-Inositol  (cytosol_0)
   Genes: kb|g.210635.CDS.4410

Genes: kb|g.210635.CDS.4410, kb|g.210635.CDS.1941

Subsystem: Inositol phosphate metabolism